A KEGG organism pathway
Organism: Neisseria meningitidis H44/76 (serogroup B) (Prokaryotes > Bacteria > Betaproteobacteria > Neisseria)
Projected from a reference pathway through KEGG orthologs, so not all of it need apply to this organism.

Interactions and regulation (reference wiring, genes placed by orthology):
Key: -> activation, -| inhibition, => induced expression, =| repressed expression, --- binding, -+- dissociation, ..> indirect effect, -/- lost interaction, ... state change.
Nitrate/Nitrite is linked to NMBH4476_0964 [narX] (relation type not given)
NMBH4476_0964 [narX] -> NMBH4476_0963 [narL] (phosphorylation)
glnD -> NMBH4476_1932 [glnB]
Nitrogen is linked to NMBH4476_0108 [ntrY] (relation type not given)
NMBH4476_0108 [ntrY] -> NMBH4476_0109 [ntrX] (phosphorylation)
NMBH4476_0216 [rpoN] => NMBH4476_0018 [pilA] group (NMBH4476_0018 [pilA], NMBH4476_0020 [pilA], NMBH4476_0023 [pilA], NMBH4476_0024 [pilA], NMBH4476_0025 [pilA], NMBH4476_0026 [pilA])
NMBH4476_0621 [regA] => petA; NMBH4476_1997 [CYTB]; NMBH4476_1996 [CYC1]; ccoN; ccoO

Genes:
NMBH4476_1658: protease Do [K04771; EC 3.4.21.107]
dnaA (NMBH4476_1843): chromosomal replication initiator protein DnaA [K02313]
NMBH4476_0964: sensor histidine kinase [K07673; EC 2.7.13.3]
NMBH4476_0963: transcriptional regulatory protein degU [K07684]
glnD (NMBH4476_1007): protein-P-II uridylyltransferase [K00990; EC 2.7.7.59]
NMBH4476_1932: nitrogen regulatory protein P-II [K04751]
glnA (NMBH4476_0355): glutamine synthetase, type I [K01915; EC 6.3.1.2]
NMBH4476_0108: sensor histidine kinase [K13598; EC 2.7.13.3]
NMBH4476_0109: DNA-binding response regulator, Fis family [K13599]
NMBH4476_0216: RNA polymerase sigma-54 factor [K03092]
NMBH4476_0018: fimbrial protein [K02650]
NMBH4476_0020: fimbrial protein [K02650]
NMBH4476_0023: fimbrial protein MS11-D3A precursor [K02650]
NMBH4476_0024: fimbrial protein P9-2 precursor [K02650]
NMBH4476_0025: fimbrial protein MS11-D1 precursor [K02650]
NMBH4476_0026: fimbrial protein P9-2 precursor [K02650]
NMBH4476_0621: response regulator, Fis family [K15012]
petA (NMBH4476_1998): ubiquinol-cytochrome c reductase, iron-sulfur subunit [K00411; EC 7.1.1.8]
NMBH4476_1997: ubiquinol-cytochrome-c reductase, cytochrome b [K00412]
NMBH4476_1996: cytochrome C1 family protein [K00413]
ccoN (NMBH4476_0497): cytochrome c oxidase, cbb3-type, subunit I [K00404; EC 7.1.1.9]
ccoO (NMBH4476_0498): cytochrome c oxidase, cbb3-type, subunit II [K00405]
NMBH4476_0485: putative type I secretion outer membrane protein, TolC family [K12340]
NMBH4476_0071: capsule polysaccharide export outer membrane protein CtrA [K01991]
NMBH4476_0945: protein-tyrosine-phosphatase, low molecular weight [K25307; EC 3.1.3.48]

The pathway described above: Two-component system - Neisseria meningitidis H44/76 (serogroup B)
KEGG pathway nmh02020
Class: Environmental Information Processing > Signal transduction
